Pseudomonas_E_iridis_S35_bc30_testmultiplegenomes (TheMEMOLab/SalmonMicrobialGenomeAtlas_SMGA): Others
Organism: an organism or community that the file does not name
3 reactions and 7 genes.

reaction | equation | compartment | EC | gene rule | PMID
Malonate decarboxylase | Malonate + H+ → Acetate + CO2 | cytosol | - | Pseudomonas_E_iridis_S35_bc30__testmultiplegenomes.RAST.CDS.179 or Pseudomonas_E_iridis_S35_bc30__testmultiplegenomes.RAST.CDS.176 or Pseudomonas_E_iridis_S35_bc30__testmultiplegenomes.RAST.CDS.178 or Pseudomonas_E_iridis_S35_bc30__testmultiplegenomes.RAST.CDS.180 | -
NADPH protein-disulfide oxidoreductase | NADP+ + Protein dithiol ⇌ H+ + NADPH + Protein disulfide | cytosol | - | Pseudomonas_E_iridis_S35_bc30__testmultiplegenomes.RAST.CDS.1609 or Pseudomonas_E_iridis_S35_bc30__testmultiplegenomes.RAST.CDS.5916 | -
Peptide-methionine thioredoxin-disulfide S-oxidoreductase | H2O + Peptide-L-methionine + Oxidized thioredoxin ⇌ Peptide-L-methionine (R)-S-oxide + Reduced thioredoxin | cytosol | - | Pseudomonas_E_iridis_S35_bc30__testmultiplegenomes.RAST.CDS.1558 | -